Sphingolipid metabolism in Bacillus licheniformis (strain DSM 13 / ATCC 14580)
Subsystem of Path2Models BMID000000140530, a genome-scale metabolic model of Bacillus licheniformis (strain DSM 13 / ATCC 14580). It holds 3 reactions and 2 genes.
The model assigns no subsystems; reactions are grouped by the KEGG pathway of their KEGG reaction, so a group may be only a fragment of its pathway. Arrows are two-way because the pipeline did not curate directions.

reaction | equation | compartment | EC | gene rule | PMID
Digalactosylceramide galactohydrolase | H2O + lactosyl-N-acylsphingosine <=> D-galactosyl-N-acylsphingosine + D-galactopyranose | intracellular | 3.2.1.22 | BL01356 | -
R06099 | H2O + lactosyl-N-acylsphingosine <=> beta-D-glucosyl-(1<->1)-ceramide + D-galactopyranose | intracellular | 3.2.1.23 | BL03780 | -
UDP-galactose:beta-D-glucosyl-(1<->1)-ceramide beta-1,4-galactosyltransferase | H(+) + UDP + lactosyl-N-acylsphingosine <=> beta-D-glucosyl-(1<->1)-ceramide + UDP-alpha-D-galactose | intracellular | 2.4.1.274, 2.4.1.275 | BL03780 | -

Genes: BL01356, BL03780